Transport in Rhodopseudomonas palustris HaA2
Subsystem of KBase model GCF_000013365.1, a genome-scale metabolic model of Rhodopseudomonas palustris HaA2. It holds 47 reactions and 64 genes.
The model file names no subsystems; reactions are grouped by the subsystem or pathway that their identifiers have in BiGG, VMH, KEGG or MetaCyc, so a group may be only a fragment of its pathway.

- H+ [extracellular space] + Fumarate [extracellular space] ⇌ H+ [cytosol] + Fumarate [cytosol]. Transport of dicarboxylates, extracellular (EC 2.A.56.-.-), encoded by (RPB_RS16800 and RPB_RS13540) or RPB_RS15175.
- Succinate [extracellular space] + H+ [extracellular space] ⇌ Succinate [cytosol] + H+ [cytosol]. Transport of succinate, extracellular (EC 2.A.56.-.-), encoded by (RPB_RS16800 and RPB_RS13540) or RPB_RS15175.
- H2O [cytosol] + ATP [cytosol] + Pb [cytosol] → ADP [cytosol] + Phosphate [cytosol] + H+ [cytosol] + Pb [extracellular space]. Lead (Pb+2) ABC transporter, encoded by RPB_RS19515.
- H2O [cytosol] + ATP [cytosol] + L-alanylglycine [extracellular space] → ADP [cytosol] + Phosphate [cytosol] + H+ [cytosol] + L-alanylglycine [cytosol]. oligopeptide-transporting ATPase (EC 3.6.3.23, 3.A.1.5.-), encoded by (RPB_RS00645 and RPB_RS15520 and RPB_RS01170) or RPB_RS00655 or (RPB_RS01175 and RPB_RS15525 and RPB_RS00650) or (RPB_RS01130 and RPB_RS07550 and RPB_RS01165) or (RPB_RS15540 and RPB_RS00665 and RPB_RS08320).
- H2O [cytosol] + ATP [cytosol] + ala-L-Thr-L [extracellular space] → ADP [cytosol] + Phosphate [cytosol] + H+ [cytosol] + ala-L-Thr-L [cytosol]. Dipeptide transport via ABC system (ala-thr) (EC 3.A.1.5.-), encoded by (RPB_RS01170 and RPB_RS00645 and RPB_RS15520) or RPB_RS00655 or (RPB_RS01175 and RPB_RS15525 and RPB_RS00650) or (RPB_RS01130 and RPB_RS07550 and RPB_RS01165) or (RPB_RS15540 and RPB_RS00665 and RPB_RS08320).
- PPi [cytosol] + H+ [cytosol] → PPi [extracellular space] + H+ [extracellular space]. phosphate ABC transporter permease protein, encoded by RPB_RS15935.
- H2O [cytosol] + ATP [cytosol] + ala-L-glu-L [extracellular space] → ADP [cytosol] + Phosphate [cytosol] + H+ [cytosol] + ala-L-glu-L [cytosol]. Dipeptide transport via ABC system (ala-glu) (EC 3.A.1.5.-), encoded by (RPB_RS00645 and RPB_RS15520 and RPB_RS01170) or RPB_RS00655 or (RPB_RS01175 and RPB_RS15525 and RPB_RS00650) or (RPB_RS01130 and RPB_RS07550 and RPB_RS01165) or (RPB_RS15540 and RPB_RS00665 and RPB_RS08320).
- H2O [cytosol] + ATP [cytosol] + Cys-Gly [extracellular space] → ADP [cytosol] + Phosphate [cytosol] + H+ [cytosol] + Cys-Gly [cytosol]. oligopeptide-transporting ATPase (EC 3.6.3.23, 3.A.1.5.-), encoded by (RPB_RS01170 and RPB_RS00645 and RPB_RS15520) or RPB_RS00655 or (RPB_RS01175 and RPB_RS15525 and RPB_RS00650) or (RPB_RS01130 and RPB_RS07550 and RPB_RS01165) or (RPB_RS15540 and RPB_RS00665 and RPB_RS08320).
- NH3 [extracellular space] ⇌ NH3 [cytosol]. Ammonia transport via diffusion, encoded by RPB_RS01895.
- Malonate [extracellular space] + Na+ [extracellular space] ⇌ Malonate [cytosol] + Na+ [cytosol]. transport of malonate [extraorganism-cytosol](secondary symport), encoded by RPB_RS16590 and RPB_RS16595.
- H2O [cytosol] + ATP [cytosol] + Gly-Met [extracellular space] → ADP [cytosol] + Phosphate [cytosol] + H+ [cytosol] + Gly-Met [cytosol]. oligopeptide-transporting ATPase (EC 3.6.3.23, 3.A.1.5.-), encoded by (RPB_RS01170 and RPB_RS00645 and RPB_RS15520) or RPB_RS00655 or (RPB_RS01175 and RPB_RS15525 and RPB_RS00650) or (RPB_RS01130 and RPB_RS07550 and RPB_RS01165) or (RPB_RS15540 and RPB_RS00665 and RPB_RS08320).
- 0.5 O2 [cytosol] + 2.5 H+ [cytosol] + Ubiquinol-8 [cytosol] → H2O [cytosol] + 2.5 H+ [extracellular space] + Ubiquinone-8 [cytosol]. cytochrome oxidase bo3 (ubiquinol-8: 2.5 protons), encoded by RPB_RS01215 or RPB_RS01205 or RPB_RS01200 or RPB_RS01210 or (RPB_RS01025 and RPB_RS23515 and RPB_RS04710 and RPB_RS01030 and RPB_RS04715 and RPB_RS23510) or RPB_RS01655 or (RPB_RS21690 and RPB_RS06065 and RPB_RS06060) or (RPB_RS04725 and RPB_RS04730).
- H2O [cytosol] + ATP [cytosol] + ala-L-asp-L [extracellular space] → ADP [cytosol] + Phosphate [cytosol] + H+ [cytosol] + ala-L-asp-L [cytosol]. oligopeptide-transporting ATPase (EC 3.6.3.23, 3.A.1.5.-), encoded by (RPB_RS01170 and RPB_RS00645 and RPB_RS15520) or RPB_RS00655 or (RPB_RS01175 and RPB_RS15525 and RPB_RS00650) or (RPB_RS01130 and RPB_RS07550 and RPB_RS01165) or (RPB_RS15540 and RPB_RS00665 and RPB_RS08320).
- H2O [cytosol] + ATP [cytosol] + Gly-Phe [extracellular space] → ADP [cytosol] + Phosphate [cytosol] + H+ [cytosol] + Gly-Phe [cytosol]. Gly-Phe ABC transporters (EC 3.A.1.5.-), encoded by (RPB_RS00645 and RPB_RS15520 and RPB_RS01170) or RPB_RS00655 or (RPB_RS01175 and RPB_RS15525 and RPB_RS00650) or (RPB_RS01130 and RPB_RS07550 and RPB_RS01165) or (RPB_RS15540 and RPB_RS00665 and RPB_RS08320).
- H2O [cytosol] + ATP [cytosol] + Gly-Cys [extracellular space] → ADP [cytosol] + Phosphate [cytosol] + H+ [cytosol] + Gly-Cys [cytosol]. Gly-Cys ABC transporters (EC 3.A.1.5.-), encoded by (RPB_RS01170 and RPB_RS00645 and RPB_RS15520) or RPB_RS00655 or (RPB_RS01175 and RPB_RS15525 and RPB_RS00650) or (RPB_RS01130 and RPB_RS07550 and RPB_RS01165) or (RPB_RS15540 and RPB_RS00665 and RPB_RS08320).
- H2O [cytosol] + ATP [cytosol] + Gly-Gln [extracellular space] → ADP [cytosol] + Phosphate [cytosol] + H+ [cytosol] + Gly-Gln [cytosol]. oligopeptide-transporting ATPase (EC 3.6.3.23, 3.A.1.5.-), encoded by (RPB_RS01170 and RPB_RS00645 and RPB_RS15520) or RPB_RS00655 or (RPB_RS01175 and RPB_RS15525 and RPB_RS00650) or (RPB_RS01130 and RPB_RS07550 and RPB_RS01165) or (RPB_RS15540 and RPB_RS00665 and RPB_RS08320).
- H2O [cytosol] + ATP [cytosol] + 2 Citrate [extracellular space] + fe3 [extracellular space] → ADP [cytosol] + Phosphate [cytosol] + H+ [cytosol] + 2 Citrate [cytosol] + fe3 [cytosol]. iron (III) dicitrate transport via ABC system, encoded by RPB_RS13595 or RPB_RS22165.
- H2O [cytosol] + ATP [cytosol] + Vitamin B12r [extracellular space] → ADP [cytosol] + Phosphate [cytosol] + H+ [cytosol] + Vitamin B12r [cytosol]. ATP phosphohydrolase (vitamin B12-importing) (EC 3.6.3.33), encoded by RPB_RS03725 and RPB_RS03735 and RPB_RS03730 and RPB_RS16540.
- Phosphate [cytosol] + H+ [cytosol] → Phosphate [extracellular space] + H+ [extracellular space]. Inorganic phosphate transporter (EC 2.A.20.-.-), encoded by RPB_RS15935.
- Zn2+ [cytosol] + H+ [extracellular space] + K+ [extracellular space] ⇌ Zn2+ [extracellular space] + H+ [cytosol] + K+ [cytosol]. ZN2t4, encoded by RPB_RS01660.
- H2O [cytosol] + ATP [cytosol] + Gly-Tyr [extracellular space] → ADP [cytosol] + Phosphate [cytosol] + H+ [cytosol] + Gly-Tyr [cytosol]. Gly-Try ABC transporters (EC 3.A.1.5.-), encoded by (RPB_RS00645 and RPB_RS15520 and RPB_RS01170) or RPB_RS00655 or (RPB_RS01175 and RPB_RS15525 and RPB_RS00650) or (RPB_RS01130 and RPB_RS07550 and RPB_RS01165) or (RPB_RS15540 and RPB_RS00665 and RPB_RS08320).
- H+ [cytosol] + Na+ [extracellular space] ⇌ H+ [extracellular space] + Na+ [cytosol]. Proton sodium antiport, encoded by RPB_RS18010 or (RPB_RS00290 and RPB_RS02630) or (RPB_RS00290 and RPB_RS02630).
- Co2+ [cytosol] ⇌ Co2+ [extracellular space]. cobalt transport in/out via permease (no H+), encoded by RPB_RS05895 and RPB_RS08740.
- Cl- [cytosol] ⇌ Cl- [extracellular space]. chlorideion transport out via diffusion, encoded by RPB_RS20480.
- H2O [cytosol] + ATP [cytosol] + Ala-Leu [extracellular space] → ADP [cytosol] + Phosphate [cytosol] + H+ [cytosol] + Ala-Leu [cytosol]. oligopeptide-transporting ATPase (EC 3.6.3.23, 3.A.1.5.-), encoded by (RPB_RS01170 and RPB_RS00645 and RPB_RS15520) or RPB_RS00655 or (RPB_RS01175 and RPB_RS15525 and RPB_RS00650) or (RPB_RS01130 and RPB_RS07550 and RPB_RS01165) or (RPB_RS15540 and RPB_RS00665 and RPB_RS08320).
- H2O [cytosol] + ATP [cytosol] + Nitrate [extracellular space] → ADP [cytosol] + Phosphate [cytosol] + H+ [cytosol] + Nitrate [cytosol]. nitrate-transporting ATPase (EC 3.6.3.26, 7.3.2.e), encoded by RPB_RS23850 and RPB_RS04740.
- H+ [extracellular space] + K+ [extracellular space] + Cd2+ [cytosol] ⇌ H+ [cytosol] + K+ [cytosol] + Cd2+ [extracellular space]. cadminum transport out via antiport, encoded by RPB_RS01660.
- H2O [cytosol] + ATP [cytosol] + gly-asp-L [extracellular space] → ADP [cytosol] + Phosphate [cytosol] + H+ [cytosol] + gly-asp-L [cytosol]. oligopeptide-transporting ATPase (EC 3.6.3.23), encoded by (RPB_RS01170 and RPB_RS00645 and RPB_RS15520) or RPB_RS00655 or (RPB_RS01175 and RPB_RS15525 and RPB_RS00650) or (RPB_RS01130 and RPB_RS07550 and RPB_RS01165) or (RPB_RS15540 and RPB_RS00665 and RPB_RS08320).
- H2O [cytosol] + ATP [cytosol] + Fe(III)dicitrate [extracellular space] → ADP [cytosol] + Phosphate [cytosol] + H+ [cytosol] + Fe(III)dicitrate [cytosol]. Fe(III)dicitrate-ABC transport (EC 3.6.3.34, 7.2.2.r), encoded by RPB_RS13595.
- H2O [cytosol] + ATP [cytosol] + gly-pro-L [extracellular space] → ADP [cytosol] + Phosphate [cytosol] + H+ [cytosol] + gly-pro-L [cytosol]. Dipeptide transport via ABC system (gly-pro-L) (EC 3.A.1.5.-), encoded by (RPB_RS01170 and RPB_RS00645 and RPB_RS15520) or RPB_RS00655 or (RPB_RS01175 and RPB_RS15525 and RPB_RS00650) or (RPB_RS01130 and RPB_RS07550 and RPB_RS01165) or (RPB_RS15540 and RPB_RS00665 and RPB_RS08320).
- 0.5 O2 [cytosol] + 6 H+ [cytosol] + 2 Cytochrome c2+ [cytosol] ⇌ H2O [cytosol] + 4 H+ [extracellular space] + 2 Cytochrome c3+ [cytosol]. cytochrome-c oxidase (H+/e- = 2) (EC 1.9.3.1), encoded by RPB_RS23095 and RPB_RS23070 and RPB_RS00785 and RPB_RS23090 and RPB_RS00780.
- H2O [cytosol] + ATP [cytosol] + Gly-Leu [extracellular space] → ADP [cytosol] + Phosphate [cytosol] + H+ [cytosol] + Gly-Leu [cytosol]. Gly-Leu ABC transporters (EC 3.A.1.5.-), encoded by (RPB_RS00645 and RPB_RS15520 and RPB_RS01170) or RPB_RS00655 or (RPB_RS01175 and RPB_RS15525 and RPB_RS00650) or (RPB_RS01130 and RPB_RS07550 and RPB_RS01165) or (RPB_RS15540 and RPB_RS00665 and RPB_RS08320).
- H2O [cytosol] + ATP [cytosol] + BIOT [extracellular space] → ADP [cytosol] + Phosphate [cytosol] + H+ [cytosol] + BIOT [cytosol]. Biotin ABC transporter, encoded by RPB_RS15180 and RPB_RS16575.
- H2O [cytosol] + ATP [cytosol] + Mn2+ [extracellular space] → ADP [cytosol] + Phosphate [cytosol] + Mn2+ [cytosol] + H+ [cytosol]. ABC-type manganese permease complex (EC 3.6.3.35, 3.A.1.15.-, 7.2.2.c), encoded by RPB_RS17175 and RPB_RS17160 and RPB_RS17165 and RPB_RS17170.
- O2 [extracellular space] ⇌ O2 [cytosol]. O2 transport via diffusion, no gene assigned.
- H2O [cytosol] + ATP [cytosol] + Vitamin B12 [extracellular space] → ADP [cytosol] + Phosphate [cytosol] + H+ [cytosol] + Vitamin B12 [cytosol]. Vitamin ABC transport, encoded by RPB_RS03725 and RPB_RS16540 and RPB_RS03730 and RPB_RS03735.
- H2O [cytosol] + ATP [cytosol] + gly-glu-L [extracellular space] → ADP [cytosol] + Phosphate [cytosol] + H+ [cytosol] + gly-glu-L [cytosol]. Dipeptide transport via ABC system (gly-glu), encoded by (RPB_RS01170 and RPB_RS00645 and RPB_RS15520) or RPB_RS00655 or (RPB_RS01175 and RPB_RS15525 and RPB_RS00650) or (RPB_RS01130 and RPB_RS07550 and RPB_RS01165) or (RPB_RS15540 and RPB_RS00665 and RPB_RS08320).
- H2O [cytosol] + ATP [cytosol] + Ala-Gln [extracellular space] → ADP [cytosol] + Phosphate [cytosol] + H+ [cytosol] + Ala-Gln [cytosol]. oligopeptide-transporting ATPase (EC 3.6.3.23, 3.A.1.5.-), encoded by (RPB_RS00645 and RPB_RS15520 and RPB_RS01170) or RPB_RS00655 or (RPB_RS01175 and RPB_RS15525 and RPB_RS00650) or (RPB_RS01130 and RPB_RS07550 and RPB_RS01165) or (RPB_RS15540 and RPB_RS00665 and RPB_RS08320).
- H2O [cytosol] + ATP [cytosol] + met-L-ala-L [extracellular space] → ADP [cytosol] + Phosphate [cytosol] + H+ [cytosol] + met-L-ala-L [cytosol]. Dipeptide transport via ABC system (met-ala) (EC 3.A.1.5.-), encoded by (RPB_RS01170 and RPB_RS00645 and RPB_RS15520) or RPB_RS00655 or (RPB_RS01175 and RPB_RS15525 and RPB_RS00650) or (RPB_RS01130 and RPB_RS07550 and RPB_RS01165) or (RPB_RS15540 and RPB_RS00665 and RPB_RS08320).
- H2O [cytosol] + ATP [cytosol] + gly-asn-L [extracellular space] → ADP [cytosol] + Phosphate [cytosol] + H+ [cytosol] + gly-asn-L [cytosol]. Dipeptide transport via ABC system (gly-asn) (EC 3.A.1.5.-), encoded by (RPB_RS01170 and RPB_RS00645 and RPB_RS15520) or RPB_RS00655 or (RPB_RS01175 and RPB_RS15525 and RPB_RS00650) or (RPB_RS01130 and RPB_RS07550 and RPB_RS01165) or (RPB_RS15540 and RPB_RS00665 and RPB_RS08320).
- H2O [cytosol] + ATP [cytosol] + Ala-His [extracellular space] → ADP [cytosol] + Phosphate [cytosol] + H+ [cytosol] + Ala-His [cytosol]. oligopeptide-transporting ATPase (EC 3.6.3.23, 3.A.1.5.-), encoded by (RPB_RS00645 and RPB_RS15520 and RPB_RS01170) or RPB_RS00655 or (RPB_RS01175 and RPB_RS15525 and RPB_RS00650) or (RPB_RS01130 and RPB_RS07550 and RPB_RS01165) or (RPB_RS15540 and RPB_RS00665 and RPB_RS08320).
- H+ [extracellular space] + L-Malate [extracellular space] ⇌ H+ [cytosol] + L-Malate [cytosol]. Maltose permease MAL31 (EC 2.A.56.-.-), encoded by RPB_RS15175.
- CO2 [extracellular space] ⇌ CO2 [cytosol]. CO2 transporter via diffusion, no gene assigned.
- H2O [cytosol] + ATP [cytosol] + Cu2+ [extracellular space] → ADP [cytosol] + Phosphate [cytosol] + Cu2+ [cytosol] + H+ [cytosol]. Copper transport via ABC system, encoded by RPB_RS19515 and RPB_RS00065.
- H2O [cytosol] + ATP [cytosol] + Cu2+ [cytosol] → ADP [cytosol] + Phosphate [cytosol] + Cu2+ [extracellular space] + H+ [cytosol]. Copper-transporting ATPase (EC 3.6.3.-, 3.6.3.4, 3.A.3.-.-), encoded by RPB_RS19515 and RPB_RS00065.
- H2O [cytosol] + ATP [cytosol] + Mg [extracellular space] → ADP [cytosol] + Phosphate [cytosol] + H+ [cytosol] + Mg [cytosol]. Mg2+-importing ATPase (EC 3.6.3.2, 7.2.2.m), no gene assigned.
- Mg [cytosol] ⇌ Mg [extracellular space]. magnesium transport in/out via permease (no H+) (EC 1.A.35.-.-), encoded by RPB_RS05895 and RPB_RS08740.